Cardiolipin Biosynthesis CL(18:1(9Z)/16:1(9Z)/22:5(4Z,7Z,10Z,13Z,16Z)/22:5(4Z,7Z,10Z,13Z,16Z)) (SMP0070838, PW071854)

Organism: Mus musculus
Category: Metabolic
Propagated by homology from PW029819

Description
Cardiolipin (CL) is an important component of the inner mitochondrial membrane where it constitutes about 20% of the total lipid composition. It is essential for the optimal function of numerous enzymes that are involved in mitochondrial energy metabolism (Wikipedia). Cardiolipin biosynthesis occurs mainly in the mitochondria, but there also exists an alternative synthesis route for CDP-diacylglycerol that takes place in the endoplasmic reticulum. This second route may supplement this pathway. All membrane-localized enzymes are coloured dark green in the image. First, dihydroxyacetone phosphate (or glycerone phosphate) from glycolysis is used by the cytosolic enzyme glycerol-3-phosphate dehydrogenase [NAD(+)] to synthesize sn-glycerol 3-phosphate. Second, the mitochondrial outer membrane enzyme glycerol-3-phosphate acyltransferase esterifies an acyl-group to the sn-1 position of sn-glycerol 3-phosphate to form 1-acyl-sn-glycerol 3-phosphate (lysophosphatidic acid or LPA). Third, the enzyme 1-acyl-sn-glycerol-3-phosphate acyltransferase converts LPA into phosphatidic acid (PA or 1,2-diacyl-sn-glycerol 3-phosphate) by esterifying an acyl-group to the sn-2 position of the glycerol backbone. PA is then transferred to the inner mitochondrial membrane to continue cardiolipin synthesis. Fourth, magnesium-dependent phosphatidate cytidylyltransferase catalyzes the conversion of PA into CDP-diacylglycerol. Fifth, CDP-diacylglycerol--glycerol-3-phosphate 3-phosphatidyltransferase synthesizes phosphatidylglycerophosphate (PGP). Sixth, phosphatidylglycerophosphatase and protein-tyrosine phosphatase dephosphorylates PGP to form phosphatidylglycerol (PG). Last, cardiolipin synthase catalyzes the synthesis of cardiolipin by transferring a phosphatidyl group from a second CDP-diacylglycerol to PG. It requires a divalent metal cation cofactor.

Reactions and transport
1. NADH + Dihydroxyacetone phosphate + Hydrogen Ion => NAD + Glycerol 3-phosphate; catalysed by Glycerol-3-phosphate dehydrogenase [NAD(+)], cytoplasmic (Gpd1)
2. Oleoyl-CoA + Glycerol 3-phosphate => Coenzyme A + LPA(18:1(9Z)/0:0); catalysed by Glycerol-3-phosphate acyltransferase 1, mitochondrial (Gpam)
3. LPA(18:1(9Z)/0:0) + Palmitoleyl-CoA => Coenzyme A + PA(18:1(9Z)/16:1(9Z)); catalysed by 1-acyl-sn-glycerol-3-phosphate acyltransferase epsilon (Agpat5)
4. Transport: PA(18:1(9Z)/16:1(9Z)) [Mitochondrial Outer Membrane] => PA(18:1(9Z)/16:1(9Z)) [Mitochondrial Inner Membrane]
5. PA(18:1(9Z)/16:1(9Z)) + Cytidine triphosphate => CDP-DG(18:1(9Z)/16:1(9Z)) + Pyrophosphate; catalysed by Phosphatidate cytidylyltransferase 2 (Cds2); EC 2.7.7.41
6. CDP-DG(18:1(9Z)/16:1(9Z)) + Glycerol 3-phosphate => Cytidine monophosphate + PGP(18:1(9Z)/16:1(9Z)); catalysed by CDP-diacylglycerol--glycerol-3-phosphate 3-phosphatidyltransferase, mitochondrial (Pgs1); EC 2.7.8.5
7. PGP(18:1(9Z)/16:1(9Z)) + Water => PG(18:1(9Z)/16:1(9Z)) + Phosphate; catalysed by Phosphatidylglycerophosphatase and protein-tyrosine phosphatase 1 (Ptpmt1)
8. CDP-DG(22:5(4Z,7Z,10Z,13Z,16Z)/22:5(4Z,7Z,10Z,13Z,16Z)) + PG(18:1(9Z)/16:1(9Z)) => Cytidine monophosphate + CL(18:1(9Z)/16:1(9Z)/22:5(4Z,7Z,10Z,13Z,16Z)/22:5(4Z,7Z,10Z,13Z,16Z)); catalysed by Cardiolipin synthase (CMP-forming) (Crls1)

Linked pathways
Glycolysis via Dihydroxyacetone phosphate

Proteins
Glycerol-3-phosphate acyltransferase 1, mitochondrial (Gpam, Q61586); Phosphatidylglycerophosphatase and protein-tyrosine phosphatase 1 (Ptpmt1, Q66GT5); CDP-diacylglycerol--glycerol-3-phosphate 3-phosphatidyltransferase, mitochondrial (Pgs1, Q8BHF7); Phosphatidate cytidylyltransferase 2 (Cds2, Q99L43); 1-acyl-sn-glycerol-3-phosphate acyltransferase epsilon (Agpat5, Q9D1E8); Cardiolipin synthase (CMP-forming) (Crls1, Q80ZM8); Glycerol-3-phosphate dehydrogenase [NAD(+)], cytoplasmic (Gpd1, P13707)

Metabolites
CDP-DG(18:1(9Z)/16:1(9Z)); CDP-DG(22:5(4Z,7Z,10Z,13Z,16Z)/22:5(4Z,7Z,10Z,13Z,16Z)); CL(18:1(9Z)/16:1(9Z)/22:5(4Z,7Z,10Z,13Z,16Z)/22:5(4Z,7Z,10Z,13Z,16Z)); Coenzyme A; Cytidine monophosphate; Cytidine triphosphate; Dihydroxyacetone phosphate; Glycerol 3-phosphate; Hydrogen Ion; LPA(18:1(9Z)/0:0); NAD; NADH; Oleoyl-CoA; PA(18:1(9Z)/16:1(9Z)); PG(18:1(9Z)/16:1(9Z)); PGP(18:1(9Z)/16:1(9Z)); Palmitoleyl-CoA; Phosphate; Pyrophosphate; Water

References
PMID 22409430